AGORA2 Lachnoclostridium nov ERR2230109: Fatty acid oxidation
Organism: Lachnoclostridium nov ERR2230109
8 reactions and 4 genes.
Reactions are grouped by the subsystem they have in other AGORA2 strains.

1. acetyl-CoA C-acyltransferase (butanoyl-CoA) (r), EC 2.3.1.16
   Acetyl-CoA + Butanoyl-CoA <-> 3-Oxohexanoyl-CoA + CoA  (cytoplasm)
   Genes: ERR2230109.contigs.RAST.CDS.524
   MetaNetX MNXR343

2. acetyl-CoA C-acyltransferase (hexanoyl-CoA) (r), EC 2.3.1.16
   Acetyl-CoA + Hexanoyl-CoA (n-C6:0CoA) <-> 3-Oxooctanoyl-CoA + CoA  (cytoplasm)
   Genes: ERR2230109.contigs.RAST.CDS.524
   MetaNetX MNXR344

3. acetyl-CoA C-acyltransferase (octanoyl-CoA) (r), EC 2.3.1.16
   Acetyl-CoA + Octanoyl-CoA (n-C8:0CoA) <-> 3-Oxodecanoyl-CoA + CoA  (cytoplasm)
   Genes: ERR2230109.contigs.RAST.CDS.524
   MetaNetX MNXR345

4. acetyl-CoA C-acyltransferase (decanoyl-CoA) (r), EC 2.3.1.16
   Acetyl-CoA + Decanoyl-CoA (n-C10:0CoA) <-> 3-Oxododecanoyl-CoA + CoA  (cytoplasm)
   Genes: ERR2230109.contigs.RAST.CDS.524
   MetaNetX MNXR346

5. acetyl-CoA C-acyltransferase (dodecanoyl-CoA) (r), EC 2.3.1.16
   Acetyl-CoA + Dodecanoyl-CoA (n-C12:0CoA) <-> 3-Oxotetradecanoyl-CoA + CoA  (cytoplasm)
   Genes: ERR2230109.contigs.RAST.CDS.524
   MetaNetX MNXR347

6. acetyl-CoA C-acyltransferase (tetradecanoyl-CoA) (r), EC 2.3.1.16
   Acetyl-CoA + Tetradecanoyl-CoA (n-C14:0CoA) <-> 3-oxopalmitoyl-CoA(4-) + CoA  (cytoplasm)
   Genes: ERR2230109.contigs.RAST.CDS.524
   MetaNetX MNXR348

7. Acetyl Coenzyme A Acp Transacylase, EC 2.3.1.38
   acyl carrier protein + Acetyl-CoA <-> Acetyl-ACP + CoA  (cytoplasm)
   Genes: ERR2230109.contigs.RAST.CDS.1076 and ERR2230109.contigs.RAST.CDS.1081
   MetaNetX MNXR35617

8. Malonyl Coenzyme A-Acp Transacylase, EC 2.3.1.85
   acyl carrier protein + Malonyl-CoA <-> CoA + Malonyl-[acyl-carrier protein]  (cytoplasm)
   Genes: ERR2230109.contigs.RAST.CDS.1078
   MetaNetX MNXR35619

Genes: ERR2230109.contigs.RAST.CDS.524, ERR2230109.contigs.RAST.CDS.1076, ERR2230109.contigs.RAST.CDS.1081, ERR2230109.contigs.RAST.CDS.1078